Tyrosine metabolism in Saccharomyces cerevisiae S288C
Subsystem of The Consensus Genome-Scale Metabolic Model of Yeast (hongzhonglu/digital_cell_course), a genome-scale metabolic model of Saccharomyces cerevisiae S288C. It holds 10 reactions and 7 genes.

reaction | equation | compartment | EC | gene rule | PMID
r_0186: aldehyde dehydrogenase (tryptophol, NAD) | H+ + indol-3-ylacetaldehyde + NADH → NAD + tryptophol | cytoplasm | 1.1.1.-, 1.1.1.1, 1.1.1.284 | ADH5 or SFA1 or ADH1 | 12702265
r_0187: aldehyde dehydrogenase (tryptophol, NAD) | H+ + indol-3-ylacetaldehyde + NADH → NAD + tryptophol | mitochondrion | 1.1.1.1 | ADH4 or ADH3 | 12499363
r_0443: formaldehyde dehydrogenase | formaldehyde + glutathione + NAD → H+ + NADH + S-formylglutathione | cytoplasm | 1.1.1.-, 1.1.1.1, 1.1.1.284 | SFA1 | -
r_1063: tyrosine transaminase | 3-(4-hydroxyphenyl)pyruvate + L-glutamate ⇌ 2-oxoglutarate + L-tyrosine | cytoplasm | 2.6.1.39, 2.6.1.57 | ARO8 | 9491082, 9491083
r_1065: tyrosine transaminase | 3-(4-hydroxyphenyl)pyruvate + L-glutamate → 2-oxoglutarate + L-tyrosine | peroxisome | 2.6.1.1 | AAT2 | -
r_4368: acid phosphatase / phosphotransferase | H2O + O(4)-phospho-L-tyrosine → L-tyrosine + phosphate | cytoplasm | - | - | -
r_4485: 4-Hydroxyphenylpyruvate:oxygen oxidoreductase (hydroxylating,decarboxylating) | 3-(4-hydroxyphenyl)pyruvate + oxygen → carbon dioxide + homogentisate | cytoplasm | 1.13.11.27 | - | -
r_4486: Homogentisate:oxygen 1,2-oxidoreductase (decyclizing) | oxygen + homogentisate → H+ + 4-maleylacetoacetate | cytoplasm | 1.13.11.5 | - | -
r_4487: 4-Maleylacetoacetate cis-trans-isomerase | 4-maleylacetoacetate → 4-fumarylacetoacetate | cytoplasm | 5.2.1.2 | - | -
r_4488: 4-fumarylacetoacetate fumarylhydrolase | H2O + 4-fumarylacetoacetate → fumarate + H+ + acetoacetate | cytoplasm | 3.7.1.2 | - | -